Transport, periplasmatic in Escherichia coli DEC5B (part 1 of 6)
Subsystem of AGORA2 Escherichia coli DEC5B, a genome-scale metabolic model of Escherichia coli DEC5B, version 2.01. It holds 1143 reactions.

reaction | equation | compartment | EC | gene rule | PMID
1,5-Diaminopentane diffusion extracellular to periplasm | 1,5-Diaminopentane [extracellular space] <-> 1,5-Diaminopentane [periplasm] | several | - | - | -
Lysine/Cadaverine antiporter, periplasmatic | 1,5-Diaminopentane [cytosol] + proton [periplasm] + L-lysine [periplasm] <-> 1,5-Diaminopentane [periplasm] + proton [cytosol] + L-lysine [cytosol] | several | - | - | -
L-lysine reversible transport via proton symport, periplasmatic | proton [periplasm] + L-lysine [periplasm] <-> proton [cytosol] + L-lysine [cytosol] | several | - | - | -
L-lysine transport out via proton antiport (cytoplasm to extracellular), periplasmatic | proton [periplasm] + L-lysine [cytosol] -> proton [cytosol] + L-lysine [periplasm] | several | - | - | -
L-lysine diffusion extracellular to periplasm | L-lysine [extracellular space] <-> L-lysine [periplasm] | several | - | - | -
1,5-Diaminopentane (cadaverine) export, periplasmatic | 1,5-Diaminopentane [cytosol] -> 1,5-Diaminopentane [periplasm] | several | - | - | -
1-hydroxy S-ibuprofen-glucuronide diffusion extracellular to periplasm | 1-hydroxy S-ibuprofen-glucuronide [extracellular space] <-> 1-hydroxy S-ibuprofen-glucuronide [periplasm] | several | - | - | -
Glucuronate transport in via proton symport (in),1-hydroxy S-ibuprofen-glucuronide, periplasmatic | 1-hydroxy S-ibuprofen-glucuronide [periplasm] + proton [periplasm] -> 1-hydroxy S-ibuprofen-glucuronide [cytosol] + proton [cytosol] | several | - | - | -
beta-glucuronidase reaction product export,1-hydroxy S-ibuprofen, periplasmatic | 1-hydroxy S-ibuprofen [cytosol] -> 1-hydroxy S-ibuprofen [periplasm] | several | - | - | -
1-hydroxy S-ibuprofen diffusion extracellular to periplasm | 1-hydroxy S-ibuprofen [extracellular space] <-> 1-hydroxy S-ibuprofen [periplasm] | several | - | - | -
1-OH-midazolam-glucuronide diffusion extracellular to periplasm | 1-OH-midazolam-glucuronide [extracellular space] <-> 1-OH-midazolam-glucuronide [periplasm] | several | - | - | -
Glucuronate transport in via proton symport 1-OH-midazolam-glucuronide, periplasmatic | 1-OH-midazolam-glucuronide [periplasm] + proton [periplasm] -> 1-OH-midazolam-glucuronide [cytosol] + proton [cytosol] | several | - | - | -
beta-glucuronidase reaction product export 1-OH-midazolam, periplasmatic | 1-OH-midazolam [cytosol] -> 1-OH-midazolam [periplasm] | several | - | - | -
1-OH-midazolam diffusion extracellular to periplasm | 1-OH-midazolam [extracellular space] <-> 1-OH-midazolam [periplasm] | several | - | - | -
2-Dehydro-3-deoxy-D-gluconate diffusion extracellular to periplasm | 2-Dehydro-3-deoxy-D-gluconate [extracellular space] <-> 2-Dehydro-3-deoxy-D-gluconate [periplasm] | several | - | - | -
2-dehydro-3-deoxy-D-gluconate transport via proton symport, reversible, periplasmatic | 2-Dehydro-3-deoxy-D-gluconate [periplasm] + proton [periplasm] <-> 2-Dehydro-3-deoxy-D-gluconate [cytosol] + proton [cytosol] | several | - | - | -
2-Demethylmenaquinone 8 diffusion extracellular to periplasm | 2-Demethylmenaquinone 8 [extracellular space] <-> 2-Demethylmenaquinone 8 [periplasm] | several | - | - | -
2-Demethylmenaquinone 8 uptake via ABC transporter, periplasmatic | 2-Demethylmenaquinone 8 [periplasm] + ATP [cytosol] + Water [cytosol] -> 2-Demethylmenaquinone 8 [cytosol] + ADP [cytosol] + proton [cytosol] + hydrogenphosphate [cytosol] | several | - | - | -
2-hydroxy-atorvastatin-acyl-glucuronide diffusion extracellular to periplasm | 2-hydroxy-atorvastatin-acyl-glucuronide [extracellular space] <-> 2-hydroxy-atorvastatin-acyl-glucuronide [periplasm] | several | - | - | -
Glucuronate transport in via proton symport 2-hydroxy-atorvastatin-acyl-glucuronide, periplasmatic | 2-hydroxy-atorvastatin-acyl-glucuronide [periplasm] + proton [periplasm] -> 2-hydroxy-atorvastatin-acyl-glucuronide [cytosol] + proton [cytosol] | several | - | - | -
beta-glucuronidase reaction product export 2-hydroxy-atorvastatin-acid / ortho-hydroxy-atorvastatin acid, periplasmatic | 2-hydroxy-atorvastatin-acid / ortho-hydroxy-atorvastatin acid [cytosol] -> 2-hydroxy-atorvastatin-acid / ortho-hydroxy-atorvastatin acid [periplasm] | several | - | - | -
2-hydroxy-atorvastatin-acid / ortho-hydroxy-atorvastatin acid diffusion extracellular to periplasm | 2-hydroxy-atorvastatin-acid / ortho-hydroxy-atorvastatin acid [extracellular space] <-> 2-hydroxy-atorvastatin-acid / ortho-hydroxy-atorvastatin acid [periplasm] | several | - | - | -
2-hydroxy-atorvastatin-lactone-glucuronide diffusion extracellular to periplasm | 2-hydroxy-atorvastatin-lactone-glucuronide [extracellular space] <-> 2-hydroxy-atorvastatin-lactone-glucuronide [periplasm] | several | - | - | -
Glucuronate transport in via proton symport 2-hydroxy-atorvastatin-lactone-glucuronide, periplasmatic | 2-hydroxy-atorvastatin-lactone-glucuronide [periplasm] + proton [periplasm] -> 2-hydroxy-atorvastatin-lactone-glucuronide [cytosol] + proton [cytosol] | several | - | - | -
beta-glucuronidase reaction product export 2-hydroxy-atorvastatin-lactone / ortho-hydroxy-atorvastatin lactone, periplasmatic | 2-hydroxy-atorvastatin-lactone / ortho-hydroxy-atorvastatin lactone [cytosol] -> 2-hydroxy-atorvastatin-lactone / ortho-hydroxy-atorvastatin lactone [periplasm] | several | - | - | -
2-hydroxy-atorvastatin-lactone / ortho-hydroxy-atorvastatin lactone diffusion extracellular to periplasm | 2-hydroxy-atorvastatin-lactone / ortho-hydroxy-atorvastatin lactone [extracellular space] <-> 2-hydroxy-atorvastatin-lactone / ortho-hydroxy-atorvastatin lactone [periplasm] | several | - | - | -
2-hydroxy S-ibuprofen-glucuronide diffusion extracellular to periplasm | 2-hydroxy S-ibuprofen-glucuronide [extracellular space] <-> 2-hydroxy S-ibuprofen-glucuronide [periplasm] | several | - | - | -
Glucuronate transport in via proton symport (in),2-hydroxy S-ibuprofen-glucuronide, periplasmatic | 2-hydroxy S-ibuprofen-glucuronide [periplasm] + proton [periplasm] -> 2-hydroxy S-ibuprofen-glucuronide [cytosol] + proton [cytosol] | several | - | - | -
beta-glucuronidase reaction product export,2-hydroxy-S-ibuprofen, periplasmatic | 2-hydroxy-S-ibuprofen [cytosol] -> 2-hydroxy-S-ibuprofen [periplasm] | several | - | - | -
2-hydroxy-S-ibuprofen diffusion extracellular to periplasm | 2-hydroxy-S-ibuprofen [extracellular space] <-> 2-hydroxy-S-ibuprofen [periplasm] | several | - | - | -
2-Oxobutanoate diffusion extracellular to periplasm | 2-Oxobutanoate [extracellular space] <-> 2-Oxobutanoate [periplasm] | several | - | - | -
2-Oxobutanoate transport via proton symport, reversible, periplasmatic | 2-Oxobutanoate [periplasm] + proton [periplasm] <-> 2-Oxobutanoate [cytosol] + proton [cytosol] | several | - | - | -
2-Hydroxy Carbamazepine Glucuronide diffusion extracellular to periplasm | 2-Hydroxy Carbamazepine Glucuronide [extracellular space] <-> 2-Hydroxy Carbamazepine Glucuronide [periplasm] | several | - | - | -
Glucuronate transport in via proton symport 2-Hydroxy Carbamazepine Glucuronide, periplasmatic | 2-Hydroxy Carbamazepine Glucuronide [periplasm] + proton [periplasm] -> 2-Hydroxy Carbamazepine Glucuronide [cytosol] + proton [cytosol] | several | - | - | -
beta-glucuronidase reaction product export 2-Hydroxycarbamazepine, periplasmatic | 2-Hydroxycarbamazepine [cytosol] -> 2-Hydroxycarbamazepine [periplasm] | several | - | - | -
2-Hydroxycarbamazepine diffusion extracellular to periplasm | 2-Hydroxycarbamazepine [extracellular space] <-> 2-Hydroxycarbamazepine [periplasm] | several | - | - | -
2-Hydroxymetronidazole Glucuronide diffusion extracellular to periplasm | 2-Hydroxymetronidazole Glucuronide [extracellular space] <-> 2-Hydroxymetronidazole Glucuronide [periplasm] | several | - | - | -
Glucuronate transport in via proton symport 2-Hydroxymetronidazole Glucuronide, periplasmatic | 2-Hydroxymetronidazole Glucuronide [periplasm] + proton [periplasm] -> 2-Hydroxymetronidazole Glucuronide [cytosol] + proton [cytosol] | several | - | - | -
beta-glucuronidase reaction product export 2-Hydroxymetronidazole, periplasmatic | 2-Hydroxymetronidazole [cytosol] -> 2-Hydroxymetronidazole [periplasm] | several | - | - | -
2-Hydroxymetronidazole diffusion extracellular to periplasm | 2-Hydroxymetronidazole [extracellular space] <-> 2-Hydroxymetronidazole [periplasm] | several | - | - | -
L-dopa diffusion extracellular to periplasm | L-dopa [extracellular space] <-> L-dopa [periplasm] | several | - | - | -
L-Dopa/Dopamine antiport, periplasmatic | L-dopa [periplasm] + Dopamine [cytosol] <-> L-dopa [cytosol] + Dopamine [periplasm] | several | - | - | -
Dopamine diffusion extracellular to periplasm | Dopamine [extracellular space] <-> Dopamine [periplasm] | several | - | - | -
3-hydroxy S-ibuprofen-glucuronide diffusion extracellular to periplasm | 3-hydroxy S-ibuprofen-glucuronide [extracellular space] <-> 3-hydroxy S-ibuprofen-glucuronide [periplasm] | several | - | - | -
Glucuronate transport in via proton symport (in),3-hydroxy S-ibuprofen-glucuronide, periplasmatic | 3-hydroxy S-ibuprofen-glucuronide [periplasm] + proton [periplasm] -> 3-hydroxy S-ibuprofen-glucuronide [cytosol] + proton [cytosol] | several | - | - | -
beta-glucuronidase reaction product export,3-hydroxy S-ibuprofen, periplasmatic | 3-hydroxy S-ibuprofen [cytosol] -> 3-hydroxy S-ibuprofen [periplasm] | several | - | - | -
3-hydroxy S-ibuprofen diffusion extracellular to periplasm | 3-hydroxy S-ibuprofen [extracellular space] <-> 3-hydroxy S-ibuprofen [periplasm] | several | - | - | -
beta-glucuronidase reaction product export 3-methoxy-acetaminophen, periplasmatic | 3-methoxy-acetaminophen [cytosol] -> 3-methoxy-acetaminophen [periplasm] | several | - | - | -
3-methoxy-acetaminophen diffusion extracellular to periplasm | 3-methoxy-acetaminophen [extracellular space] <-> 3-methoxy-acetaminophen [periplasm] | several | - | - | -
3-Hydroxy Carbamazepine Glucuronide diffusion extracellular to periplasm | 3-Hydroxy Carbamazepine Glucuronide [extracellular space] <-> 3-Hydroxy Carbamazepine Glucuronide [periplasm] | several | - | - | -
Glucuronate transport in via proton symport 3-Hydroxy Carbamazepine Glucuronide, periplasmatic | 3-Hydroxy Carbamazepine Glucuronide [periplasm] + proton [periplasm] -> 3-Hydroxy Carbamazepine Glucuronide [cytosol] + proton [cytosol] | several | - | - | -
beta-glucuronidase reaction product export 3-Hydroxycarbamazepine, periplasmatic | 3-Hydroxycarbamazepine [cytosol] -> 3-Hydroxycarbamazepine [periplasm] | several | - | - | -
3-Hydroxycarbamazepine diffusion extracellular to periplasm | 3-Hydroxycarbamazepine [extracellular space] <-> 3-Hydroxycarbamazepine [periplasm] | several | - | - | -
3-Hydroxydesloratadine Glucuronide diffusion extracellular to periplasm | 3-Hydroxydesloratadine Glucuronide [extracellular space] <-> 3-Hydroxydesloratadine Glucuronide [periplasm] | several | - | - | -
Glucuronate transport in via proton symport 3-Hydroxydesloratadine Glucuronide, periplasmatic | 3-Hydroxydesloratadine Glucuronide [periplasm] + proton [periplasm] -> 3-Hydroxydesloratadine Glucuronide [cytosol] + proton [cytosol] | several | - | - | -
beta-glucuronidase reaction product export 3-Hydroxydesloratadine, periplasmatic | 3-Hydroxydesloratadine [cytosol] -> 3-Hydroxydesloratadine [periplasm] | several | - | - | -
3-Hydroxydesloratadine diffusion extracellular to periplasm | 3-Hydroxydesloratadine [extracellular space] <-> 3-Hydroxydesloratadine [periplasm] | several | - | - | -
3-Hydroxy N-Desethylamiodarone Glucuronide (3-Hydroxy_MDEA_Glc) (M15) diffusion extracellular to periplasm | 3-Hydroxy N-Desethylamiodarone Glucuronide (3-Hydroxy_MDEA_Glc) (M15) [extracellular space] <-> 3-Hydroxy N-Desethylamiodarone Glucuronide (3-Hydroxy_MDEA_Glc) (M15) [periplasm] | several | - | - | -
Glucuronate transport in via proton symport 3-Hydroxy N-Desethylamiodarone Glucuronide (3-Hydroxy_MDEA_Glc) (M15), periplasmatic | 3-Hydroxy N-Desethylamiodarone Glucuronide (3-Hydroxy_MDEA_Glc) (M15) [periplasm] + proton [periplasm] -> 3-Hydroxy N-Desethylamiodarone Glucuronide (3-Hydroxy_MDEA_Glc) (M15) [cytosol] + proton [cytosol] | several | - | - | -
beta-glucuronidase reaction product export 3-Hydroxy N-Desethylamiodarone (3-Hydroxy_MDEA) (M8), periplasmatic | 3-Hydroxy N-Desethylamiodarone (3-Hydroxy_MDEA) (M8) [cytosol] -> 3-Hydroxy N-Desethylamiodarone (3-Hydroxy_MDEA) (M8) [periplasm] | several | - | - | -
3-Hydroxy N-Desethylamiodarone (3-Hydroxy_MDEA) (M8) diffusion extracellular to periplasm | 3-Hydroxy N-Desethylamiodarone (3-Hydroxy_MDEA) (M8) [extracellular space] <-> 3-Hydroxy N-Desethylamiodarone (3-Hydroxy_MDEA) (M8) [periplasm] | several | - | - | -
3-Hydroxymorphinan O-Glucuronide diffusion extracellular to periplasm | 3-Hydroxymorphinan O-Glucuronide [extracellular space] <-> 3-Hydroxymorphinan O-Glucuronide [periplasm] | several | - | - | -
Glucuronate transport in via proton symport 3-Hydroxymorphinan O-Glucuronide, periplasmatic | 3-Hydroxymorphinan O-Glucuronide [periplasm] + proton [periplasm] -> 3-Hydroxymorphinan O-Glucuronide [cytosol] + proton [cytosol] | several | - | - | -
beta-glucuronidase reaction product export 3-Hydroxymorphinan, periplasmatic | 3-Hydroxymorphinan [cytosol] -> 3-Hydroxymorphinan [periplasm] | several | - | - | -
3-Hydroxymorphinan diffusion extracellular to periplasm | 3-Hydroxymorphinan [extracellular space] <-> 3-Hydroxymorphinan [periplasm] | several | - | - | -
4-Aminobutanoate diffusion extracellular to periplasm | 4-Aminobutanoate [extracellular space] <-> 4-Aminobutanoate [periplasm] | several | - | - | -
4-aminobutyrate reversible transport in via proton symport, irreversible, periplasmatic | 4-Aminobutanoate [periplasm] + proton [periplasm] -> 4-Aminobutanoate [cytosol] + proton [cytosol] | several | - | - | -
4-aminobutyrate/glutamate antiport, periplasmatic | 4-Aminobutanoate [cytosol] + L-glutamate [periplasm] <-> 4-Aminobutanoate [periplasm] + L-glutamate [cytosol] | several | - | - | -
4-Aminobenzoate diffusion extracellular to periplasm | 4-Aminobenzoate [extracellular space] <-> 4-Aminobenzoate [periplasm] | several | - | - | -
4-aminobenzoic acid transport via proton symport, periplasmatic | 4-Aminobenzoate [periplasm] + proton [periplasm] -> 4-Aminobenzoate [cytosol] + proton [cytosol] | several | - | - | -
4-Dehydroxytempol 1-O-Glucuronide diffusion extracellular to periplasm | 4-Dehydroxytempol 1-O-Glucuronide [extracellular space] <-> 4-Dehydroxytempol 1-O-Glucuronide [periplasm] | several | - | - | -
Glucuronate transport in via proton symport 4-Dehydroxytempol 1-O-Glucuronide, periplasmatic | 4-Dehydroxytempol 1-O-Glucuronide [periplasm] + proton [periplasm] -> 4-Dehydroxytempol 1-O-Glucuronide [cytosol] + proton [cytosol] | several | - | - | -
beta-glucuronidase reaction product export 4-Dehydroxytempol, periplasmatic | 4-Dehydroxytempol [cytosol] -> 4-Dehydroxytempol [periplasm] | several | - | - | -
4-Dehydroxytempol diffusion extracellular to periplasm | 4-Dehydroxytempol [extracellular space] <-> 4-Dehydroxytempol [periplasm] | several | - | - | -
4-OH-midazolam-glucuronide diffusion extracellular to periplasm | 4-OH-midazolam-glucuronide [extracellular space] <-> 4-OH-midazolam-glucuronide [periplasm] | several | - | - | -
Glucuronate transport in via proton symport 4-OH-midazolam-glucuronide, periplasmatic | 4-OH-midazolam-glucuronide [periplasm] + proton [periplasm] -> 4-OH-midazolam-glucuronide [cytosol] + proton [cytosol] | several | - | - | -
beta-glucuronidase reaction product export 4-OH-midazolam, periplasmatic | 4-OH-midazolam [cytosol] -> 4-OH-midazolam [periplasm] | several | - | - | -
4-OH-midazolam diffusion extracellular to periplasm | 4-OH-midazolam [extracellular space] <-> 4-OH-midazolam [periplasm] | several | - | - | -
4-Hydroxydiclofenac Glucuronide diffusion extracellular to periplasm | 4-Hydroxydiclofenac Glucuronide [extracellular space] <-> 4-Hydroxydiclofenac Glucuronide [periplasm] | several | - | - | -
Glucuronate transport in via proton symport 4-Hydroxydiclofenac Glucuronide, periplasmatic | 4-Hydroxydiclofenac Glucuronide [periplasm] + proton [periplasm] -> 4-Hydroxydiclofenac Glucuronide [cytosol] + proton [cytosol] | several | - | - | -
beta-glucuronidase reaction product export 4-Hydroxydiclofenac, periplasmatic | 4-Hydroxydiclofenac [cytosol] -> 4-Hydroxydiclofenac [periplasm] | several | - | - | -
4-Hydroxydiclofenac diffusion extracellular to periplasm | 4-Hydroxydiclofenac [extracellular space] <-> 4-Hydroxydiclofenac [periplasm] | several | - | - | -
4-Hydroxybenzyl Ketoprofen Glucuronide diffusion extracellular to periplasm | 4-Hydroxybenzyl Ketoprofen Glucuronide [extracellular space] <-> 4-Hydroxybenzyl Ketoprofen Glucuronide [periplasm] | several | - | - | -
Glucuronate transport in via proton symport 4-Hydroxybenzyl Ketoprofen Glucuronide, periplasmatic | 4-Hydroxybenzyl Ketoprofen Glucuronide [periplasm] + proton [periplasm] -> 4-Hydroxybenzyl Ketoprofen Glucuronide [cytosol] + proton [cytosol] | several | - | - | -
beta-glucuronidase reaction product export 4-Hydroxybenzyl Ketoprofen, periplasmatic | 4-Hydroxybenzyl Ketoprofen [cytosol] -> 4-Hydroxybenzyl Ketoprofen [periplasm] | several | - | - | -
4-Hydroxybenzyl Ketoprofen diffusion extracellular to periplasm | 4-Hydroxybenzyl Ketoprofen [extracellular space] <-> 4-Hydroxybenzyl Ketoprofen [periplasm] | several | - | - | -
4-Hydroxy Levamisole Glucuronide diffusion extracellular to periplasm | 4-Hydroxy Levamisole Glucuronide [extracellular space] <-> 4-Hydroxy Levamisole Glucuronide [periplasm] | several | - | - | -
Glucuronate transport in via proton symport 4-Hydroxy Levamisole Glucuronide, periplasmatic | 4-Hydroxy Levamisole Glucuronide [periplasm] + proton [periplasm] -> 4-Hydroxy Levamisole Glucuronide [cytosol] + proton [cytosol] | several | - | - | -
beta-glucuronidase reaction product export 4-Hydroxy Levamisole (M1), periplasmatic | 4-Hydroxy Levamisole (M1) [cytosol] -> 4-Hydroxy Levamisole (M1) [periplasm] | several | - | - | -
4-Hydroxy Levamisole (M1) diffusion extracellular to periplasm | 4-Hydroxy Levamisole (M1) [extracellular space] <-> 4-Hydroxy Levamisole (M1) [periplasm] | several | - | - | -
4-Hydroxymethamphetamine Glucuronide diffusion extracellular to periplasm | 4-Hydroxymethamphetamine Glucuronide [extracellular space] <-> 4-Hydroxymethamphetamine Glucuronide [periplasm] | several | - | - | -
Glucuronate transport in via proton symport 4-Hydroxymethamphetamine Glucuronide, periplasmatic | 4-Hydroxymethamphetamine Glucuronide [periplasm] + proton [periplasm] -> 4-Hydroxymethamphetamine Glucuronide [cytosol] + proton [cytosol] | several | - | - | -
beta-glucuronidase reaction product export 4-Hydroxymethamphetamine, periplasmatic | 4-Hydroxymethamphetamine [cytosol] -> 4-Hydroxymethamphetamine [periplasm] | several | - | - | -
4-Hydroxymethamphetamine diffusion extracellular to periplasm | 4-Hydroxymethamphetamine [extracellular space] <-> 4-Hydroxymethamphetamine [periplasm] | several | - | - | -
4-Hydroxypropranolol Glucuronide diffusion extracellular to periplasm | 4-Hydroxypropranolol Glucuronide [extracellular space] <-> 4-Hydroxypropranolol Glucuronide [periplasm] | several | - | - | -
Glucuronate transport in via proton symport 4-Hydroxypropranolol Glucuronide, periplasmatic | 4-Hydroxypropranolol Glucuronide [periplasm] + proton [periplasm] -> 4-Hydroxypropranolol Glucuronide [cytosol] + proton [cytosol] | several | - | - | -
beta-glucuronidase reaction product export 4-Hydroxypropanolol, periplasmatic | 4-Hydroxypropanolol [cytosol] -> 4-Hydroxypropanolol [periplasm] | several | - | - | -
4-Hydroxypropanolol diffusion extracellular to periplasm | 4-Hydroxypropanolol [extracellular space] <-> 4-Hydroxypropanolol [periplasm] | several | - | - | -
4-Hydroxy Triazolam Glucuronide diffusion extracellular to periplasm | 4-Hydroxy Triazolam Glucuronide [extracellular space] <-> 4-Hydroxy Triazolam Glucuronide [periplasm] | several | - | - | -
Glucuronate transport in via proton symport 4-Hydroxy Triazolam Glucuronide, periplasmatic | 4-Hydroxy Triazolam Glucuronide [periplasm] + proton [periplasm] -> 4-Hydroxy Triazolam Glucuronide [cytosol] + proton [cytosol] | several | - | - | -
beta-glucuronidase reaction product export 4-Hydroxytriazolam, periplasmatic | 4-Hydroxytriazolam [cytosol] -> 4-Hydroxytriazolam [periplasm] | several | - | - | -
4-Hydroxytriazolam diffusion extracellular to periplasm | 4-Hydroxytriazolam [extracellular space] <-> 4-Hydroxytriazolam [periplasm] | several | - | - | -
4-Hydroxyvoriconazole Glucuronide diffusion extracellular to periplasm | 4-Hydroxyvoriconazole Glucuronide [extracellular space] <-> 4-Hydroxyvoriconazole Glucuronide [periplasm] | several | - | - | -
Glucuronate transport in via proton symport 4-Hydroxyvoriconazole Glucuronide, periplasmatic | 4-Hydroxyvoriconazole Glucuronide [periplasm] + proton [periplasm] -> 4-Hydroxyvoriconazole Glucuronide [cytosol] + proton [cytosol] | several | - | - | -
beta-glucuronidase reaction product export 4-Hydroxyvoriconazole, periplasmatic | 4-Hydroxyvoriconazole [cytosol] -> 4-Hydroxyvoriconazole [periplasm] | several | - | - | -
4-Hydroxyvoriconazole diffusion extracellular to periplasm | 4-Hydroxyvoriconazole [extracellular space] <-> 4-Hydroxyvoriconazole [periplasm] | several | - | - | -
5-aminosalicylic acid (Mesalamine) diffusion extracellular to periplasm | 5-Aminosalicylic Acid (Mesalamine) [extracellular space] <-> 5-Aminosalicylic Acid (Mesalamine) [periplasm] | several | - | - | -
5-aminosalicylic acid permease, periplasmatic | 5-Aminosalicylic Acid (Mesalamine) [periplasm] <-> 5-Aminosalicylic Acid (Mesalamine) [cytosol] | several | - | - | -
5-Fluorouracil diffusion extracellular to periplasm | 5-Fluorouracil [extracellular space] <-> 5-Fluorouracil [periplasm] | several | - | - | -
5-Fluorouracil transport via Faciliated Diffusion, periplasmatic | 5-Fluorouracil [periplasm] <-> 5-Fluorouracil [cytosol] | several | - | - | -
5-Methyltetrahydrofolate diffusion extracellular to periplasm | 5-Methyltetrahydrofolate [extracellular space] <-> 5-Methyltetrahydrofolate [periplasm] | several | - | - | -
5-hydroxy-fluvastatin-glucuronide diffusion extracellular to periplasm | 5-hydroxy-fluvastatin-glucuronide [extracellular space] <-> 5-hydroxy-fluvastatin-glucuronide [periplasm] | several | - | - | -
Glucuronate transport in via proton symport 5-hydroxy-fluvastatin-glucuronide, periplasmatic | 5-hydroxy-fluvastatin-glucuronide [periplasm] + proton [periplasm] -> 5-hydroxy-fluvastatin-glucuronide [cytosol] + proton [cytosol] | several | - | - | -
beta-glucuronidase reaction product export 5-hydroxy-fluvastatin, periplasmatic | 5-hydroxy-fluvastatin [cytosol] -> 5-hydroxy-fluvastatin [periplasm] | several | - | - | -
5-hydroxy-fluvastatin diffusion extracellular to periplasm | 5-hydroxy-fluvastatin [extracellular space] <-> 5-hydroxy-fluvastatin [periplasm] | several | - | - | -
5-Hydroxy-Sulfapyridine-O-Glucuronide diffusion extracellular to periplasm | 5-Hydroxy-Sulfapyridine-O-Glucuronide [extracellular space] <-> 5-Hydroxy-Sulfapyridine-O-Glucuronide [periplasm] | several | - | - | -
Glucuronate transport in via proton symport 5-Hydroxy-Sulfapyridine-O-Glucuronide, periplasmatic | 5-Hydroxy-Sulfapyridine-O-Glucuronide [periplasm] + proton [periplasm] -> 5-Hydroxy-Sulfapyridine-O-Glucuronide [cytosol] + proton [cytosol] | several | - | - | -
beta-glucuronidase reaction product export 5-Hydroxy-Sulfapyridine, periplasmatic | 5-Hydroxy-Sulfapyridine [cytosol] -> 5-Hydroxy-Sulfapyridine [periplasm] | several | - | - | -
5-Hydroxy-Sulfapyridine diffusion extracellular to periplasm | 5-Hydroxy-Sulfapyridine [extracellular space] <-> 5-Hydroxy-Sulfapyridine [periplasm] | several | - | - | -
6-beta-OH-gliclazide-glucuronide diffusion extracellular to periplasm | 6-beta-OH-gliclazide-glucuronide [extracellular space] <-> 6-beta-OH-gliclazide-glucuronide [periplasm] | several | - | - | -
Glucuronate transport in via proton symport 6-beta-OH-gliclazide-glucuronide, periplasmatic | 6-beta-OH-gliclazide-glucuronide [periplasm] + proton [periplasm] -> 6-beta-OH-gliclazide-glucuronide [cytosol] + proton [cytosol] | several | - | - | -
beta-glucuronidase reaction product export 6-beta-OH-gliclazide, periplasmatic | 6-beta-OH-gliclazide [cytosol] -> 6-beta-OH-gliclazide [periplasm] | several | - | - | -
6-beta-OH-gliclazide diffusion extracellular to periplasm | 6-beta-OH-gliclazide [extracellular space] <-> 6-beta-OH-gliclazide [periplasm] | several | - | - | -
6-hydroxy-fluvastatin-glucuronide diffusion extracellular to periplasm | 6-hydroxy-fluvastatin-glucuronide [extracellular space] <-> 6-hydroxy-fluvastatin-glucuronide [periplasm] | several | - | - | -
Glucuronate transport in via proton symport 6-hydroxy-fluvastatin-glucuronide, periplasmatic | 6-hydroxy-fluvastatin-glucuronide [periplasm] + proton [periplasm] -> 6-hydroxy-fluvastatin-glucuronide [cytosol] + proton [cytosol] | several | - | - | -
beta-glucuronidase reaction product export 6-hydroxy-fluvastatin, periplasmatic | 6-hydroxy-fluvastatin [cytosol] -> 6-hydroxy-fluvastatin [periplasm] | several | - | - | -
6-hydroxy-fluvastatin diffusion extracellular to periplasm | 6-hydroxy-fluvastatin [extracellular space] <-> 6-hydroxy-fluvastatin [periplasm] | several | - | - | -
7-Aminoclonazepam diffusion extracellular to periplasm | 7-Aminoclonazepam [extracellular space] <-> 7-Aminoclonazepam [periplasm] | several | - | - | -
7-beta-OH-gliclazide-glucuronide diffusion extracellular to periplasm | 7-beta-OH-gliclazide-glucuronide [extracellular space] <-> 7-beta-OH-gliclazide-glucuronide [periplasm] | several | - | - | -
Glucuronate transport in via proton symport (in),7-beta-OH-gliclazide-glucuronide, periplasmatic | 7-beta-OH-gliclazide-glucuronide [periplasm] + proton [periplasm] -> 7-beta-OH-gliclazide-glucuronide [cytosol] + proton [cytosol] | several | - | - | -
beta-glucuronidase reaction product export,7-beta-OH-gliclazide, periplasmatic | 7-beta-OH-gliclazide [cytosol] -> 7-beta-OH-gliclazide [periplasm] | several | - | - | -
7-beta-OH-gliclazide diffusion extracellular to periplasm | 7-beta-OH-gliclazide [extracellular space] <-> 7-beta-OH-gliclazide [periplasm] | several | - | - | -
7-Dehydrochenodeoxycholate diffusion extracellular to periplasm | 7-Dehydrochenodeoxycholate [extracellular space] <-> 7-Dehydrochenodeoxycholate [periplasm] | several | - | - | -
3alpha,12alpha-Dihydroxy-7-oxo-5beta-cholanate diffusion extracellular to periplasm | 3alpha,12alpha-Dihydroxy-7-oxo-5beta-cholanate [extracellular space] <-> 3alpha,12alpha-Dihydroxy-7-oxo-5beta-cholanate [periplasm] | several | - | - | -
Bile acid transport, 7-Dehydrocholate, periplasmatic | 3alpha,12alpha-Dihydroxy-7-oxo-5beta-cholanate [periplasm] + proton [periplasm] <-> 3alpha,12alpha-Dihydroxy-7-oxo-5beta-cholanate [cytosol] + proton [cytosol] | several | - | - | -
7-hydroxy-Efavirenz Glucuronide diffusion extracellular to periplasm | 7-hydroxy-Efavirenz Glucuronide [extracellular space] <-> 7-hydroxy-Efavirenz Glucuronide [periplasm] | several | - | - | -
Glucuronate transport in via proton symport 7-hydroxy-Efavirenz Glucuronide, periplasmatic | 7-hydroxy-Efavirenz Glucuronide [periplasm] + proton [periplasm] -> 7-hydroxy-Efavirenz Glucuronide [cytosol] + proton [cytosol] | several | - | - | -
beta-glucuronidase reaction product export 7-hydroxy-Efavirenz, periplasmatic | 7-hydroxy-Efavirenz [cytosol] -> 7-hydroxy-Efavirenz [periplasm] | several | - | - | -
7-hydroxy-Efavirenz diffusion extracellular to periplasm | 7-hydroxy-Efavirenz [extracellular space] <-> 7-hydroxy-Efavirenz [periplasm] | several | - | - | -
8,14-Dihydroxyefavirenz Glucuronide diffusion extracellular to periplasm | 8,14-Dihydroxyefavirenz Glucuronide [extracellular space] <-> 8,14-Dihydroxyefavirenz Glucuronide [periplasm] | several | - | - | -
Glucuronate transport in via proton symport 8 14-Dihydroxyefavirenz Glucuronide, periplasmatic | 8,14-Dihydroxyefavirenz Glucuronide [periplasm] + proton [periplasm] -> 8,14-Dihydroxyefavirenz Glucuronide [cytosol] + proton [cytosol] | several | - | - | -
beta-glucuronidase reaction product export 8 14-Dihydroxyefavirenz, periplasmatic | 8,14-Dihydroxyefavirenz [cytosol] -> 8,14-Dihydroxyefavirenz [periplasm] | several | - | - | -
8,14-Dihydroxyefavirenz diffusion extracellular to periplasm | 8,14-Dihydroxyefavirenz [extracellular space] <-> 8,14-Dihydroxyefavirenz [periplasm] | several | - | - | -
8-hydroxy-Efavirenz Glucuronide diffusion extracellular to periplasm | 8-hydroxy-Efavirenz Glucuronide [extracellular space] <-> 8-hydroxy-Efavirenz Glucuronide [periplasm] | several | - | - | -
Glucuronate transport in via proton symport 8-hydroxy-Efavirenz Glucuronide, periplasmatic | 8-hydroxy-Efavirenz Glucuronide [periplasm] + proton [periplasm] -> 8-hydroxy-Efavirenz Glucuronide [cytosol] + proton [cytosol] | several | - | - | -
beta-glucuronidase reaction product export 8-hydroxy-Efavirenz, periplasmatic | 8-hydroxy-Efavirenz [cytosol] -> 8-hydroxy-Efavirenz [periplasm] | several | - | - | -
8-hydroxy-Efavirenz diffusion extracellular to periplasm | 8-hydroxy-Efavirenz [extracellular space] <-> 8-hydroxy-Efavirenz [periplasm] | several | - | - | -
N-Acetyl-5-Aminosalicylic Acid permease, periplasmatic | N-Acetyl-5-Aminosalicylic Acid [cytosol] <-> N-Acetyl-5-Aminosalicylic Acid [periplasm] | several | - | - | -
N-Acetyl-5-Aminosalicylic Acid diffusion extracellular to periplasm | N-Acetyl-5-Aminosalicylic Acid [extracellular space] <-> N-Acetyl-5-Aminosalicylic Acid [periplasm] | several | - | - | -
acetaldehyde diffusion extracellular to periplasm | Acetaldehyde [extracellular space] <-> Acetaldehyde [periplasm] | several | - | - | -
Acetaldehyde Reversible Transport, periplasmatic | Acetaldehyde [periplasm] <-> Acetaldehyde [cytosol] | several | - | - | -
N-acetyl-D-glucosamine diffusion extracellular to periplasm | N-acetyl-D-glucosamine [extracellular space] <-> N-acetyl-D-glucosamine [periplasm] | several | - | - | -
N-Acetyl-D-glucosamine transport via PEP:Pyr PTS, periplasmatic | N-acetyl-D-glucosamine [periplasm] + Phosphoenolpyruvate [cytosol] -> N-acetyl-D-glucosamine 6-phosphate(2-) [cytosol] + Pyruvate [cytosol] | several | - | - | -
N-Acetylisoniazid permease, periplasmatic | N-Acetylisoniazid [cytosol] <-> N-Acetylisoniazid [periplasm] | several | - | - | -
N-Acetylisoniazid diffusion extracellular to periplasm | N-Acetylisoniazid [extracellular space] <-> N-Acetylisoniazid [periplasm] | several | - | - | -
Acetaminophen glucuronide diffusion extracellular to periplasm | Acetaminophen glucuronide [extracellular space] <-> Acetaminophen glucuronide [periplasm] | several | - | - | -
Glucuronate transport in via proton symport Acetaminophen glucuronide, periplasmatic | Acetaminophen glucuronide [periplasm] + proton [periplasm] -> Acetaminophen glucuronide [cytosol] + proton [cytosol] | several | - | - | -
Acetaminophen Glucuronide diffusion extracellular to periplasm | Acetaminophen Glucuronide [extracellular space] <-> Acetaminophen Glucuronide [periplasm] | several | - | - | -
Glucuronate transport in via proton symport Acetaminophen Glucuronide, periplasmatic | Acetaminophen Glucuronide [periplasm] + proton [periplasm] -> Acetaminophen Glucuronide [cytosol] + proton [cytosol] | several | - | - | -
beta-glucuronidase reaction product export Acetaminophen, periplasmatic | acetaminophen/ paracetamol [cytosol] -> acetaminophen/ paracetamol [periplasm] | several | - | - | -
acetaminophen/ paracetamol diffusion extracellular to periplasm | acetaminophen/ paracetamol [extracellular space] <-> acetaminophen/ paracetamol [periplasm] | several | - | - | -
Acetyl 4-Aminobenzoylglycine Glucuronide diffusion extracellular to periplasm | Acetyl 4-Aminobenzoylglycine Glucuronide [extracellular space] <-> Acetyl 4-Aminobenzoylglycine Glucuronide [periplasm] | several | - | - | -
Glucuronate transport in via proton symport Acetyl 4-Aminobenzoylglycine Glucuronide, periplasmatic | Acetyl 4-Aminobenzoylglycine Glucuronide [periplasm] + proton [periplasm] -> Acetyl 4-Aminobenzoylglycine Glucuronide [cytosol] + proton [cytosol] | several | - | - | -
beta-glucuronidase reaction product export Acetyl 4-Aminobenzoylglycine, periplasmatic | Acetyl 4-Aminobenzoylglycine [cytosol] -> Acetyl 4-Aminobenzoylglycine [periplasm] | several | - | - | -
Acetyl 4-Aminobenzoylglycine diffusion extracellular to periplasm | Acetyl 4-Aminobenzoylglycine [extracellular space] <-> Acetyl 4-Aminobenzoylglycine [periplasm] | several | - | - | -
acetate diffusion extracellular to periplasm | Acetate [extracellular space] <-> Acetate [periplasm] | several | - | - | -
acetate transporter, periplasmatic | Acetate [periplasm] <-> Acetate [cytosol] | several | - | - | -
Adenosine diffusion extracellular to periplasm | Adenosine [extracellular space] <-> Adenosine [periplasm] | several | - | - | -
Adenosine Transport Cnt3, periplasmatic | Adenosine [periplasm] + proton [periplasm] <-> Adenosine [cytosol] + proton [cytosol] | several | - | - | -
Adenosylcobalamin diffusion extracellular to periplasm | Adenosylcobalamin [extracellular space] <-> Adenosylcobalamin [periplasm] | several | - | - | -
Adenosylcobalamin transport via ABC system, periplasmatic | Adenosylcobalamin [periplasm] + ATP [cytosol] + Water [cytosol] -> Adenosylcobalamin [cytosol] + ADP [cytosol] + proton [cytosol] + hydrogenphosphate [cytosol] | several | - | - | -
Release of B12 by SIMPle Diffusion, periplasmatic | Adenosylcobalamin [cytosol] -> Adenosylcobalamin [periplasm] | several | - | - | -
2-Oxoglutarate diffusion extracellular to periplasm | 2-Oxoglutarate [extracellular space] <-> 2-Oxoglutarate [periplasm] | several | - | - | -
2-oxoglutarate reversible transport via symport, periplasmatic | 2-Oxoglutarate [periplasm] + proton [periplasm] <-> 2-Oxoglutarate [cytosol] + proton [cytosol] | several | - | - | -
L-alanyl-L-aspartate diffusion extracellular to periplasm | L-alanyl-L-aspartate [extracellular space] <-> L-alanyl-L-aspartate [periplasm] | several | - | - | -
L-alanyl-L-aspartate transport via ABC system, periplasmatic | L-alanyl-L-aspartate [periplasm] + ATP [cytosol] + Water [cytosol] -> ADP [cytosol] + L-alanyl-L-aspartate [cytosol] + proton [cytosol] + hydrogenphosphate [cytosol] | several | - | - | -
L-alanyl-L-glutamine diffusion extracellular to periplasm | L-alanyl-L-glutamine [extracellular space] <-> L-alanyl-L-glutamine [periplasm] | several | - | - | -
L-alanyl-L-glutamine transport via ABC system, periplasmatic | L-alanyl-L-glutamine [periplasm] + ATP [cytosol] + Water [cytosol] -> ADP [cytosol] + L-alanyl-L-glutamine [cytosol] + proton [cytosol] + hydrogenphosphate [cytosol] | several | - | - | -